# Two-component system - Geobacillus sp. Y412MC61
KEGG pathway gyc02020
Organism: Geobacillus sp. Y412MC61 (Prokaryotes > Bacteria > Bacilli > Geobacillus)
Genes are placed on KEGG's reference pathway by orthology. The organism may not use every step.
Class: Environmental Information Processing > Signal transduction

Two-component signal transduction systems enable bacteria to sense, respond, and adapt to changes in their environment or in their intracellular state. Each two-component system consists of a sensor protein-histidine kinase (HK) and a response regulator (RR). In the prototypical two-component pathway, the sensor HK phosphorylates its own conserved His residue in response to a signal(s) in the environment. Subsequently, the phosphoryl group of HK is transferred onto a specific Asp residue on the RR. The activated RR can then effect changes in cellular physiology, often by regulating gene expression. Two-component pathways thus often enable cells to sense and respond to stimuli by inducing changes in transcription.

## Interactions and regulation (reference wiring, genes placed by orthology)
  Key: -> activation, -| inhibition, => induced expression, =| repressed expression, --- binding, -+- dissociation, ..> indirect effect, -/- lost interaction, ... state change.
  Orthophosphate is linked to GYMC61_0786 [phoR]/GYMC61_1695 [phoR]/GYMC61_2329 [phoR] (relation type not given)
  GYMC61_0786 [phoR]/GYMC61_1695 [phoR]/GYMC61_2329 [phoR] -> GYMC61_0785 [phoB1] (phosphorylation)
  GYMC61_0785 [phoB1] => GYMC61_0816 [ALP]
  GYMC61_3241 [degS] -> GYMC61_3240 [degU] (phosphorylation)
  Bacitracin/Ramoplanin A2/Vancomycin is linked to GYMC61_1315 [liaS] (relation type not given)
  GYMC61_1315 [liaS] -> GYMC61_1316 [liaR] (phosphorylation)
  GYMC61_1316 [liaR] => GYMC61_1312 [liaI]; GYMC61_1313 [liaH]; GYMC61_1315 [liaS]; GYMC61_1316 [liaR]
  Oxygen is linked to GYMC61_0403 [resE] (relation type not given)
  GYMC61_0403 [resE] -> GYMC61_0402 [resD] (phosphorylation)
  GYMC61_0402 [resD] => GYMC61_1853 [COX15]
  GYMC61_3537 [vicK] -> GYMC61_3538 [vicR] (phosphorylation)
  GYMC61_2911 [nreC] => GYMC61_2911 [nreC]; GYMC61_2635 [narG]; GYMC61_2636 [narH]; GYMC61_2637 [narJ]; GYMC61_2638 [narI]
  Bacitracin is linked to GYMC61_0342 [bceS] (relation type not given)
  GYMC61_0342 [bceS] -> GYMC61_0343 [bceR] (phosphorylation)
  GYMC61_0343 [bceR] => GYMC61_0341 [bceA]; GYMC61_0340 [bceB]
  GYMC61_3140 [rpoN] => GYMC61_0891 [pilA]
  the complex of GYMC61_2026 [cheA] + GYMC61_1248 [mcp] group (GYMC61_1248 [mcp], GYMC61_1583 [mcp], GYMC61_1675 [mcp], GYMC61_1795 [mcp], GYMC61_2101 [mcp], GYMC61_3428 [mcp]) + GYMC61_0324 [cheW]/GYMC61_2027 [cheW] -> GYMC61_2016 [cheY]/GYMC61_2129 [cheY]; GYMC61_2025 [cheB] (phosphorylation)
  GYMC61_2025 [cheB] -| GYMC61_1248 [mcp] group (demethylation)
  GYMC61_0472 [cheR] -> GYMC61_1248 [mcp] group (methylation)
  GYMC61_0524 [arlS] -> GYMC61_0523 [arlR] (phosphorylation)
  GYMC61_1167 [nisK] -> GYMC61_1166 [nisR] (phosphorylation)
  GYMC61_1166 [nisR] => GYMC61_1158 [nisA]; GYMC61_1167 [nisK]; GYMC61_1166 [nisR]; GYMC61_1168 [nisI]; GYMC61_1171 [nisF]; GYMC61_1170 [nisE]; GYMC61_1169 [nisG]
  GYMC61_2455 [kinB]/GYMC61_2643 [kinB] -> GYMC61_3444 [spo0F] (phosphorylation)
  GYMC61_3444 [spo0F] -> GYMC61_0911 [spo0B] (phosphorylation)
  GYMC61_0911 [spo0B] -> GYMC61_0256 [spo0A] (phosphorylation)
  GYMC61_1736 [kinE] -> GYMC61_3444 [spo0F]; GYMC61_0256 [spo0A] (phosphorylation)
  Succinate/Fumarate is linked to GYMC61_1377 [dctS] (relation type not given)
  GYMC61_1377 [dctS] -> GYMC61_1376 [dctR] (phosphorylation)
  GYMC61_1376 [dctR] => GYMC61_1379 [dctA]
  GYMC61_1378 [dctP] -> GYMC61_1377 [dctS]
  L-Glutamine is linked to GYMC61_2809 [glnK] (relation type not given)
  GYMC61_2809 [glnK] -> GYMC61_2810 [glnL] (phosphorylation)
  GYMC61_2810 [glnL] => GYMC61_2961 [glsA]
  GYMC61_2719 [yesM] -> GYMC61_2158 [yesN]/GYMC61_2718 [yesN]/GYMC61_3305 [yesN] (phosphorylation)
  GYMC61_3230 [flgM] -| GYMC61_2030 [fliA]

## Genes
  GYMC61_0786: multi-sensor signal transduction histidine kinase [K07636; EC 2.7.13.3]
  GYMC61_1695: integral membrane sensor signal transduction histidine kinase [K07636; EC 2.7.13.3]
  GYMC61_2329: histidine kinase [K07636; EC 2.7.13.3]
  GYMC61_0785: two component transcriptional regulator, winged helix family [K07658]
  GYMC61_0816: Alkaline phosphatase [K01077; EC 3.1.3.1]
  GYMC61_0175: phosphate binding protein [K02040]
  GYMC61_3503: phosphate binding protein [K02040]
  GYMC61_1216: peptidase S1 and S6 chymotrypsin/Hap [K04771; EC 3.4.21.107]
  GYMC61_3223: flagellin domain protein [K02406]
  GYMC61_3233: flagellin domain protein [K02406]
  GYMC61_2030: RNA polymerase, sigma 28 subunit, FliA/WhiG [K02405]
  GYMC61_0987: MotA/TolQ/ExbB proton channel [K02556]
  GYMC61_2790: protein of unknown function DUF112 transmembrane [K07793]
  GYMC61_2791: putative tricarboxylate transport protein TctB [K07794]
  GYMC61_2792: conserved hypothetical protein [K07795]
  GYMC61_0403: multi-sensor signal transduction histidine kinase [K07651; EC 2.7.13.3]
  GYMC61_0402: two component transcriptional regulator, winged helix family [K07775]
  GYMC61_1853: cytochrome oxidase assembly [K02259; EC 1.17.99.9]
  GYMC61_3537: multi-sensor signal transduction histidine kinase [K07652; EC 2.7.13.3]
  GYMC61_3538: two component transcriptional regulator, winged helix family [K07668]
  GYMC61_0001: chromosomal replication initiator protein DnaA [K02313]
  GYMC61_0342: integral membrane sensor signal transduction histidine kinase [K11629; EC 2.7.13.3]
  GYMC61_0343: two component transcriptional regulator, winged helix family [K11630]
  GYMC61_0341: ABC transporter related protein [K11631]
  GYMC61_0340: protein of unknown function DUF214 [K11632]
  GYMC61_2421: peptidase M15B and M15C DD-carboxypeptidase VanY/endolysin [K07260; EC 3.4.17.14]
  GYMC61_0524: integral membrane sensor signal transduction histidine kinase [K18940; EC 2.7.13.3]
  GYMC61_0523: two component transcriptional regulator, winged helix family [K18941]
  GYMC61_1167: integral membrane sensor signal transduction histidine kinase [K20487; EC 2.7.13.3]
  GYMC61_1166: two component transcriptional regulator, winged helix family [K20488]
  GYMC61_1158: lantibiotic precursor [K20482]
  GYMC61_1168: SpaI [K20489]
  GYMC61_1171: ABC transporter related protein [K20490]
  GYMC61_1170: putative SpaE [K20491]
  GYMC61_1169: lantibiotic ABC transporter (permease) [K20492]
  GYMC61_2455: integral membrane sensor signal transduction histidine kinase [K07697; EC 2.7.13.3]
  GYMC61_2643: integral membrane sensor signal transduction histidine kinase [K07697; EC 2.7.13.3]
  GYMC61_1736: PAS/PAC sensor signal transduction histidine kinase [K13533; EC 2.7.13.3]
  GYMC61_3444: response regulator receiver protein [K02490]
  GYMC61_0911: stage 0 sporulation protein B (sporulation initiation phosphoprotein) [K06375; EC 2.7.-.-]
  GYMC61_0256: sporulation transcriptional activator Spo0A [K07699]
  GYMC61_1377: signal transduction histidine kinase regulating citrate/malate metabolism [K11691; EC 2.7.13.3]
  GYMC61_1376: response regulator receiver and unknown domain protein [K11692]
  GYMC61_2232: Malate dehydrogenase (oxaloacetate-decarboxylating) [K00027; EC 1.1.1.38]
  GYMC61_2371: Malate dehydrogenase (oxaloacetate-decarboxylating) [K00027; EC 1.1.1.38]
  GYMC61_0409: signal transduction histidine kinase, LytS [K08082; EC 2.7.13.3]
  GYMC61_1344: major facilitator superfamily MFS_1 [K08177]
  GYMC61_2635: nitrate reductase, alpha subunit [K00370; EC 1.7.5.1, 1.7.99.-]
  GYMC61_2636: nitrate reductase, beta subunit [K00371; EC 1.7.5.1, 1.7.99.-]
  GYMC61_2638: respiratory nitrate reductase, gamma subunit [K00374; EC 1.7.5.1, 1.7.99.-]
  GYMC61_2637: nitrate reductase molybdenum cofactor assembly chaperone [K00373]
  GYMC61_3224: carbon storage regulator, CsrA [K03563]
  GYMC61_3241: Histidine kinase [K07777; EC 2.7.13.3]
  GYMC61_3240: two component transcriptional regulator, LuxR family [K07692]
  GYMC61_1315: integral membrane sensor signal transduction histidine kinase [K11617; EC 2.7.13.3]
  GYMC61_1316: two component transcriptional regulator, LuxR family [K11618]
  GYMC61_1312: conserved hypothetical protein [K11619]
  GYMC61_1313: phage shock protein A, PspA [K11620]
  GYMC61_1314: Cell wall-active antibiotics response protein [K11622]
  GYMC61_2911: two component transcriptional regulator, LuxR family [K07696]
  GYMC61_2577: nitrogen regulatory protein P-II [K04751]
  GYMC61_2117: glutamine synthetase, type I [K01915; EC 6.3.1.2]
  GYMC61_2480: glutamine synthetase, type I [K01915; EC 6.3.1.2]
  GYMC61_2498: acetyl-CoA acetyltransferase [K00626; EC 2.3.1.9]
  GYMC61_3453: acetyl-CoA acetyltransferase [K00626; EC 2.3.1.9]
  GYMC61_1379: sodium:dicarboxylate symporter [K11103]
  GYMC61_3140: RNA polymerase, sigma 54 subunit, RpoN [K03092]
  GYMC61_0891: type II secretory pathway pseudopilin PulG [K02650]
  GYMC61_0472: MCP methyltransferase, CheR-type [K00575; EC 2.1.1.80]
  GYMC61_1248: methyl-accepting chemotaxis sensory transducer [K03406]
  GYMC61_1583: methyl-accepting chemotaxis sensory transducer [K03406]
  GYMC61_1675: methyl-accepting chemotaxis sensory transducer [K03406]
  GYMC61_1795: methyl-accepting chemotaxis sensory transducer with Cache sensor [K03406]
  GYMC61_2101: methyl-accepting chemotaxis sensory transducer [K03406]
  GYMC61_3428: methyl-accepting chemotaxis sensory transducer [K03406]
  GYMC61_0324: CheW protein [K03408]
  GYMC61_2027: CheW protein [K03408]
  GYMC61_2026: CheA signal transduction histidine kinase [K03407; EC 2.7.13.3]
  GYMC61_2016: response regulator receiver protein [K03413]
  GYMC61_2129: response regulator receiver protein [K03413]
  GYMC61_2025: response regulator receiver modulated CheB methylesterase [K03412; EC 3.1.1.61, 3.5.1.44]
  GYMC61_1378: TRAP dicarboxylate transporter, DctP subunit [K11688]
  GYMC61_1579: putative transcriptional regulator, Crp/Fnr family [K10914]
  GYMC61_2809: integral membrane sensor signal transduction histidine kinase [K07717; EC 2.7.13.3]
  GYMC61_2810: response regulator receiver protein [K07719]
  GYMC61_2961: Glutaminase [K01425; EC 3.5.1.2]
  GYMC61_2719: integral membrane sensor signal transduction histidine kinase [K07718; EC 2.7.13.3]
  GYMC61_2158: two component transcriptional regulator, AraC family [K07720]
  GYMC61_2718: two component transcriptional regulator, AraC family [K07720]
  GYMC61_3305: two component transcriptional regulator, AraC family [K07720]
  GYMC61_0579: cytochrome bd ubiquinol oxidase subunit I [K00425; EC 7.1.1.7]
  GYMC61_2910: cytochrome bd ubiquinol oxidase subunit I [K00425; EC 7.1.1.7]
  GYMC61_0578: cytochrome bd-type quinol oxidase, subunit 2 [K00426; EC 7.1.1.7]
  GYMC61_2909: cytochrome bd-type ubiquinol oxidase subunit II [K00426; EC 7.1.1.7]
  GYMC61_1297: protein tyrosine phosphatase [K25307; EC 3.1.3.48]
  GYMC61_3230: anti-sigma-28 factor, FlgM [K02398]
